Thiamine metabolism in Bifidobacteriaceae bacterium GH005
Subsystem of 2026092.4 (emmamglass/bacterialvaginosis_interactions), a genome-scale metabolic model of Bifidobacteriaceae bacterium GH005. It holds 7 reactions and 5 genes.
The model file names no subsystems; reactions are grouped by the subsystem or pathway that their identifiers have in BiGG, VMH, KEGG or MetaCyc, so a group may be only a fragment of its pathway.
Gene identifiers with a prefix, such as gva:HMPREF0424_1158, appear to be sequence matches in KEGG and can belong to other species.

1. Hydroxyethylthiazole Kinase (rxn31983_c), EC 2.7.1.50
   4-Methyl-5--2-hydroxyethyl-thiazole + ATP <-> 4-Methyl-5--2-phosphoethyl-thiazole + ADP + H+  (cytosol)
   Genes: gva:HMPREF0424_1158

2. Hydroxymethylpyrimidine Kinase (Phosphorylating) (rxn28046_c), EC 2.7.1.49
   Toxopyrimidine + ATP <-> ADP + H+ + 4-Amino-5-phosphomethyl-2-methylpyrimidine  (cytosol)
   Genes: gva:HMPREF0424_1159

3. Hydroxymethylpyrimidine Phosphokinase (rxn28109_c), EC 2.7.4.7
   4-Amino-5-phosphomethyl-2-methylpyrimidine + ATP <-> 4-Amino-2-methyl-5-diphosphomethylpyrimidine + ADP  (cytosol)
   Genes: gva:HMPREF0424_1159

4. glycine oxidase (rxn07295_c), EC 1.4.3.19
   Glycine -> Iminoglycine + 2 H+  (cytosol)
   Genes: gva:HMPREF0424_1286

5. Rxnqt-4191.D (rxn33098_c), EC 3.1.3.-, 3.1.3.100, 3.1.3.2
   Thiamine phosphate + H2O -> Thiamin + Phosphate + H+  (cytosol)
   Genes: psuu:Psuf_007680

6. Thiamine Pyrophosphokinase (rxn32226_c), EC 2.7.6.2
   ATP + Thiamin <-> AMP + TPP + H+  (cytosol)
   Genes: gva:HMPREF0424_0473

7. Thiamin Diphosphate Phosphohydrolase (rxn31790_c), EC 3.6.1.15
   TPP + H2O <-> Phosphate + H+ + Thiamine phosphate  (cytosol)
   Genes: psuu:Psuf_007680